One subsystem of Path2Models BMID000000142354, a genome-scale metabolic model of Bacillus thuringiensis Bt407: 43 reactions and 51 genes.
The model assigns no subsystems; reactions are grouped by the KEGG pathway of their KEGG reaction, so a group may be only a fragment of its pathway. Arrows are two-way because the pipeline did not curate directions.

1. ATP:L-aspartate 4-phosphotransferase, EC 2.7.2.4
   ATP + L-aspartate(1-) ⇌ 4-phosphonato-L-aspartic acid(2-) + ADP  (intracellular)
   Genes: BTB_c17990 or BTB_c38720

2. L-Aspartate-4-semialdehyde:NADP+ oxidoreductase (phosphorylating), EC 1.2.1.11
   H(+) + 4-phosphonato-L-aspartic acid(2-) + NADPH ⇌ L-aspartate 4-semialdehyde + NADP(+) + phosphate  (intracellular)
   Genes: BTB_c24410 or BTB_c38730

3. L-Homoserine:NAD+ oxidoreductase, EC 1.1.1.3
   H(+) + NADH(2-) + L-aspartate 4-semialdehyde ⇌ L-homoserine zwitterion + NAD(+)  (intracellular)
   Genes: BTB_c20350 or BTB_c26620 or BTB_c56040

4. L-homoserine:NADP+ oxidoreductase, EC 1.1.1.3
   H(+) + L-aspartate 4-semialdehyde + NADPH ⇌ L-homoserine zwitterion + NADP(+)  (intracellular)
   Genes: BTB_c20350 or BTB_c26620 or BTB_c56040

5. Acetyl-CoA:L-homoserine O-acetyltransferase, EC 2.3.1.31
   CoA + O-acetyl-L-homoserine zwitterion ⇌ acetyl-CoA(4-) + L-homoserine zwitterion  (intracellular)
   Genes: BTB_c48860

6. acetyl-CoA:L-serine O-acetyltransferase, EC 2.3.1.30
   CoA + O-acetyl-L-serine zwitterion ⇌ acetyl-CoA(4-) + L-serine  (intracellular)
   Genes: BTB_c01110

7. L-Serine hydro-lyase, EC 4.3.1.17
   2-aminoacrylic acid + H2O ⇌ L-serine  (intracellular)
   Genes: BTB_c42800 or BTB_c42810

8. Succinyl-CoA:L-homoserine O-succinyltransferase, EC 2.3.1.46
   CoA + O-succinyl-L-homoserinate(1-) ⇌ L-homoserine zwitterion + succinyl-CoA(5-)  (intracellular)
   Genes: BTB_c56050

9. 3-Mercaptolactate:NAD+ oxidoreductase, EC 1.1.1.27
   H(+) + NADH(2-) + 3-mercaptopyruvate ⇌ NAD(+) + 3-Mercaptolactate  (intracellular)
   Genes: BTB_c19920 or BTB_c50330 or BTB_c52230

10. 5-Methylthio-5-deoxy-D-ribose-1-phosphate ketol-isomerase, EC 5.3.1.23
   S-methyl-5-thio-alpha-D-ribose 1-phosphate(2-) ⇌ S-methyl-5-thio-D-ribulose 1-phosphate(2-)  (intracellular)
   Genes: BTB_c03970 or BTB_c41670

11. S-methyl-5-thio-D-ribulose-1-phosphate hydro-lyase, EC 4.2.1.109
   H2O + 5-(methylsulfanyl)-2,3-dioxopentyl phosphate(2-) ⇌ S-methyl-5-thio-D-ribulose 1-phosphate(2-)  (intracellular)
   Genes: BTB_c41730

12. ATP:S5-methyl-5-thio-D-ribose 1-phosphotransferase, EC 2.7.1.100
   H(+) + S-methyl-5-thio-alpha-D-ribose 1-phosphate(2-) + ADP ⇌ ATP + 5-S-methyl-5-thio-alpha-D-ribofuranose  (intracellular)
   Genes: BTB_c03960 or BTB_c41680

13. Methylthioadenosine methylthioribohydrolase, EC 3.2.2.16, 3.2.2.9
   adenine + 5-S-methyl-5-thio-alpha-D-ribofuranose ⇌ 5'-S-methyl-5'-thioadenosine + H2O  (intracellular)
   Genes: BTB_c26050 or BTB_c29850 or BTB_c29860 or BTB_c33690 or BTB_c45140

14. S-adenosylmethioninamine:putrescine 3-aminopropyltransferase, EC 2.5.1.16
   H(+) + spermidine(3+) + 5'-S-methyl-5'-thioadenosine ⇌ putrescine + S-adenosylmethioninaminium  (intracellular)
   Genes: BTB_c54020 or BTB_c55710

15. S-adenosyl-L-methionine carboxy-lyase [(5-deoxy-5-adenosyl)(3-aminopropyl)methylsulfonium-forming], EC 4.1.1.50
   H(+) + S-adenosyl-L-methionine ⇌ CO(2) + S-adenosylmethioninaminium  (intracellular)
   Genes: BTB_c47330 or BTB_c54030

16. S-adenosylmethioninamine:spermidine 3-aminopropyltransferase, EC 2.5.1.16, 2.5.1.22
   H(+) + 5'-S-methyl-5'-thioadenosine + spermine(4+) ⇌ spermidine(3+) + S-adenosylmethioninaminium  (intracellular)
   Genes: BTB_c54020 or BTB_c55710

17. L-cystathionine L-homocysteine-lyase (deaminating; pyruvate-forming), EC 4.4.1.8
   H2O + L-cystathionine dizwitterion ⇌ homocysteine zwitterion + NH4(+) + pyruvate  (intracellular)
   Genes: BTB_c44000 or BTB_c45120 or BTB_c50700

18. 5-Methyltetrahydrofolate:L-homocysteine S-methyltransferase, EC 2.1.1.13, 2.1.1.14
   L-methionine zwitterion + (6S)-5,6,7,8-tetrahydrofolate ⇌ homocysteine zwitterion + 5-methyltetrahydrofolate(2-)  (intracellular)
   Genes: BTB_c43970 or BTB_c41370 or BTB_c43980

19. 5-Methyltetrahydropteroyltri-L-glutamate:L-homocysteine S-methyltransferase, EC 2.1.1.14
   homocysteine zwitterion + 5-methyltetrahydropteroyltri-L-glutamate(4-) ⇌ tetrahydropteroyltri-L-glutamate(4-) + L-methionine zwitterion  (intracellular)
   Genes: BTB_c41370 or BTB_c43970 or BTB_c43980

20. R07396, EC 2.6.1.2, 2.6.1.42, 2.6.1.5, 2.6.1.57, 2.6.1.6, 2.6.1.73
   4-methylthio-2-oxobutanoate + L-glutamate ⇌ 2-oxoglutarate + L-methionine zwitterion  (intracellular)
   Genes: BTB_c41700

21. L-cysteate:2-oxoglutarate aminotransferase, EC 2.6.1.1
   2-oxoglutarate + L-cysteate(1-) ⇌ 3-sulfonatopyruvate(2-) + L-glutamate  (intracellular)
   Genes: BTB_c15860

22. 3-sulfino-L-alanine:2-oxoglutarate aminotransferase, EC 2.6.1.-, 2.6.1.1
   2-oxoglutarate + 3-sulfino-L-alanine ⇌ 3-sulfinyl-pyruvate + L-glutamate  (intracellular)
   Genes: BTB_c15860

23. L-Cysteine:2-oxoglutarate aminotransferase, EC 2.6.1.1, 2.6.1.3
   2-oxoglutarate + L-cysteine zwitterion ⇌ 3-mercaptopyruvate + L-glutamate  (intracellular)
   Genes: BTB_c15860

24. 3-Mercaptopyruvate:cyanide sulfurtransferase, EC 2.8.1.2
   pyruvate + trioxidosulfanidosulfate(1-) ⇌ 3-mercaptopyruvate + HSO(3)(-)  (intracellular)
   Genes: BTB_c16140

25. L-cysteine:2-oxoglutarate aminotransferase, EC 2.6.1.1
   2-oxoglutarate + L-cysteine zwitterion ⇌ 3-mercaptopyruvate + glutamate(1-)  (intracellular)
   Genes: BTB_c15860

26. O-acetyl-L-homoserine acetate-lyase (L-homocysteine forming), EC 2.5.1.49
   H(+) + thioredoxin + trioxidosulfanidosulfate(1-) + O-acetyl-L-homoserine zwitterion ⇌ homocysteine zwitterion + thioredoxin disulfide + acetate + HSO(3)(-)  (intracellular)
   Genes: BTB_c56060

27. O3-acetyl-L-serine:hydrogen-sulfide 2-amino-2-carboxyethyltransferase, EC 2.5.1.47, 2.5.1.49, 2.5.1.65, 4.2.99.8
   acetate + L-cysteine zwitterion ⇌ O-acetyl-L-serine zwitterion + hydrogen sulfide  (intracellular)
   Genes: BTB_c00760 or BTB_c18130 or BTB_c30550 or BTB_c45130

28. D-cysteine sulfide-lyase (deaminating; pyruvate-forming), EC 4.4.1.15
   H2O + D-cysteine zwitterion ⇌ H(+) + NH4(+) + pyruvate + hydrogen sulfide  (intracellular)
   Genes: BTB_c33040

29. L-Cysteine hydrogen-sulfide-lyase (deaminating; pyruvate-forming), EC 4.1.99.1, 4.4.1.1, 4.4.1.8
   H2O + L-cysteine zwitterion ⇌ H(+) + NH4(+) + pyruvate + hydrogen sulfide  (intracellular)
   Genes: BTB_c44000 or BTB_c45120 or BTB_c50700

30. O-acetyl-L-homoserine:hydrogen sulfide S-(3-amino-3-carboxypropyl)transferase, EC 2.5.1.49, 4.2.99.10, 4.2.99.8
   O-acetyl-L-homoserine zwitterion + hydrogen sulfide ⇌ homocysteine zwitterion + acetate  (intracellular)
   Genes: BTB_c56060

31. S-Adenosyl-L-methionine:L-homocysteine S-methyltransferase, EC 2.1.1.-, 2.1.1.10
   H(+) + S-adenosyl-L-homocysteine + L-methionine zwitterion ⇌ homocysteine zwitterion + S-adenosyl-L-methionine  (intracellular)
   Genes: BTB_c43980 or BTB_c41370 or BTB_c43970

32. ATP:L-methionine S-adenosyltransferase, EC 2.5.1.6
   H2O + ATP + L-methionine zwitterion ⇌ diphosphate(3-) + S-adenosyl-L-methionine + phosphate  (intracellular)
   Genes: BTB_c49190

33. S-Adenosyl-L-methionine:DNA (cytosine-5-)-methyltransferase, EC 2.1.1.37
   H(+) + a DNA 5-methylcytosine + S-adenosyl-L-homocysteine ⇌ DNA-Cytosines + S-adenosyl-L-methionine  (intracellular)
   Genes: BTB_502p07440

34. S-(5-deoxy-D-ribos-5-yl)-L-homocysteine homocysteine-lyase [(4S)-4,5-dihydroxypentan-2,3-dione-forming], EC 4.4.1.21
   homocysteine zwitterion + (S)-4,5-dihydroxypentane-2,3-dione ⇌ S-(5-deoxy-D-ribos-5-yl)-L-homocysteine zwitterion  (intracellular)
   Genes: BTB_c49550

35. S-Adenosyl-L-homocysteine homocysteinylribohydrolase, EC 3.2.2.9
   adenine + S-(5-deoxy-D-ribos-5-yl)-L-homocysteine zwitterion ⇌ S-adenosyl-L-homocysteine + H2O  (intracellular)
   Genes: BTB_c26050 or BTB_c29850 or BTB_c29860 or BTB_c33690 or BTB_c45140

36. Trimethylaminoacetate:L-homosysteine S-methyltransferase, EC 2.1.1.5
   homocysteine zwitterion + betaine ⇌ N,N-dimethylglycine zwitterion + L-methionine zwitterion  (intracellular)
   Genes: BTB_c41370 or BTB_c43970 or BTB_c43980

37. L-methionine methanethiol-lyase (deaminating;2-oxobutanoate-forming), EC 4.4.1.11
   H2O + L-methionine zwitterion ⇌ NH4(+) + 2-oxobutanoate + methanethiol  (intracellular)
   Genes: BTB_c48070

38. L-Cystine L-Cysteine-lyase (deaminating), EC 4.4.1.1, 4.4.1.8
   H2O + L-cystine zwitterion ⇌ NH4(+) + pyruvate + 3-disulfanyl-L-alanine zwitterion  (intracellular)
   Genes: BTB_c44000 or BTB_c45120 or BTB_c50700

39. L-Methionine:oxygen oxidoreductase (deaminating), EC 1.4.3.2
   H2O + dioxygen + L-methionine zwitterion ⇌ NH4(+) + hydrogen peroxide + 4-methylthio-2-oxobutanoate  (intracellular)
   Genes: BTB_c41700

40. 1,2-dihydroxy-5-(methylthio)pent-1-en-3-one:oxygen oxidoreductase (formate-forming), EC 1.13.11.54
   H(+) + 4-methylthio-2-oxobutanoate + formate ⇌ dioxygen + 1,2-dihydroxy-3-keto-5-methylthiopentene  (intracellular)
   Genes: BTB_c41740

41. 2-hydroxy-5-(methylthio)-3-oxopent-1-enyl phosphate phosphohydrolase, EC 3.1.3.77, 3.1.3.87
   H2O + 5-(methylsulfanyl)-2,3-dioxopentyl phosphate(2-) ⇌ H(+) + 1,2-dihydroxy-3-keto-5-methylthiopentene + phosphate  (intracellular)
   Genes: BTB_c41720

42. 1,2-dihydroxy-5-(methylthio)pent-1-en-3-one:oxygen oxidoreductase (formate- and CO-forming), EC 1.13.11.53
   H(+) + dioxygen + 1,2-dihydroxy-3-keto-5-methylthiopentene ⇌ H(+) + 3-(methylthio)propionate + carbon monoxide(1+) + formate  (intracellular)
   Genes: BTB_c41740

43. 2,3-diketo-5-methylthiopentyl-1-phosphate keto---enol-isomerase, EC 3.1.3.77, 5.3.2.-, 5.3.2.5
   5-(methylsulfanyl)-2,3-dioxopentyl phosphate(2-) ⇌ 5-(methylsulfanyl)-2,3-dioxopentyl phosphate(2-)  (intracellular)
   Genes: BTB_c41710

Subsystem: Cysteine and methionine metabolism